Lactobacillus salivarius strain NCIMB8816 (Tjmoutinho/Lactobacillus): D-Alanine metabolism
Organism: Ligilactobacillus salivarius
3 reactions and 3 genes.
The model file names no subsystems; reactions are grouped by the subsystem or pathway that their identifiers have in BiGG, VMH, KEGG or MetaCyc, so a group may be only a fragment of its pathway.

reaction | equation | compartment | EC | gene rule | PMID
rxn00283_c: alanine racemase | L-Alanine <-> D-Alanine | cytosol | 5.1.1.1 | 1624__SBML_DOT/SBML_DOT__peg_._1156 or 1624__SBML_DOT/SBML_DOT__peg_._31 | -
rxn00849_c: D-Alanine:2-oxoglutarate aminotransferase | 2-Oxoglutarate + D-Alanine <-> Pyruvate + D-Glutamate | cytosol | 2.6.1.21 | 1624__SBML_DOT/SBML_DOT__peg_._581 | -
rxn00851_c: D-AlanineD-Alanine ligase (ADP-forming) | ATP + 2 D-Alanine -> ADP + Phosphate + H+ + Ala-Ala | cytosol | 6.3.2.4 | - | -

Genes: 1624__SBML_DOT/SBML_DOT__peg_._581, 1624__SBML_DOT/SBML_DOT__peg_._1156, 1624__SBML_DOT/SBML_DOT__peg_._31